Path2Models BMID000000142086: Glycolysis / Gluconeogenesis
Organism: Micavibrio aeruginosavorus EPB
31 reactions and 26 genes.
The model assigns no subsystems; reactions are grouped by the KEGG pathway of their KEGG reaction, so a group may be only a fragment of its pathway. Arrows are two-way because the pipeline did not curate directions.

1. D-fructose-1,6-bisphosphate D-glyceraldehyde-3-phosphate-lyase (glycerone-phosphate-forming), EC 4.1.2.13
   D-fructofuranose 1,6-bisphosphate(4-) ⇌ D-glyceraldehyde 3-phosphate + glycerone phosphate  (intracellular)
   Genes: A11S_1117
   KEGG R01068, R01070

2. D-glyceraldehyde-3-phosphate:NAD+ oxidoreductase (phosphorylating), EC 1.2.1.12, 1.2.1.13, 1.2.1.59
   H(+) + NADH(2-) + 3-phosphonato-D-glyceroyl phosphate(4-) ⇌ D-glyceraldehyde 3-phosphate + NAD(+) + phosphate  (intracellular)
   Genes: A11S_1121
   KEGG R01061

3. D-glyceraldehyde-3-phosphate aldose-ketose-isomerase, EC 5.3.1.1
   glycerone phosphate ⇌ D-glyceraldehyde 3-phosphate  (intracellular)
   Genes: A11S_1247
   KEGG R01015

4. D-glyceraldehyde-3-phosphate:NADP+ oxidoreductase (phosphorylating), EC 1.2.1.13, 1.2.1.59
   H(+) + 3-phosphonato-D-glyceroyl phosphate(4-) + NADPH ⇌ NADP(+) + D-glyceraldehyde 3-phosphate + phosphate  (intracellular)
   Genes: A11S_1121
   KEGG R01063

5. enzyme N6-(dihydrolipoyl)lysine:NAD+ oxidoreductase, EC 1.8.1.4
   H(+) + NADH(2-) + Enzyme N6-(lipoyl)lysine ⇌ dihydrolipoylprotein + NAD(+)  (intracellular)
   Genes: A11S_1228 or A11S_578 or A11S_570 or A11S_573 or A11S_1918 or A11S_1237 or A11S_1238 or A11S_1239
   KEGG R07618

6. acetyl-CoA:enzyme N6-(dihydrolipoyl)lysine S-acetyltransferase, EC 2.3.1.12
   dihydrolipoylprotein + acetyl-CoA(4-) ⇌ CoA + [Dihydrolipoyllysine-residue acetyltransferase] S-acetyldihydrolipoyllysine  (intracellular)
   Genes: A11S_1237 or A11S_1228 or A11S_1238 or A11S_1239 or A11S_578
   KEGG R02569

7. R03270, EC 1.2.4.1
   H(+) + [Dihydrolipoyllysine-residue acetyltransferase] S-acetyldihydrolipoyllysine + Thiamine diphosphate ⇌ 2-Hydroxyethyl-ThPP + Enzyme N6-(lipoyl)lysine  (intracellular)
   Genes: A11S_1238 or A11S_1239 or A11S_1228 or A11S_1237 or A11S_578
   KEGG R03270

8. pyruvate:thiamin diphosphate acetaldehydetransferase (decarboxylating), EC 1.2.4.1, 2.2.1.6, 4.1.1.1
   H(+) + H(+) + pyruvate + Thiamine diphosphate ⇌ CO(2) + 2-Hydroxyethyl-ThPP  (intracellular)
   Genes: A11S_1238 or A11S_1239 or A11S_704 or A11S_1228 or A11S_1237 or A11S_578
   KEGG R00014

9. pyruvate:ferredoxin 2-oxidoreductase (CoA-acetylating), EC 1.2.7.-, 1.2.7.1
   H(+) + CO(2) + reduced ferredoxin + acetyl-CoA(4-) ⇌ CoA + oxidized ferredoxin + pyruvate  (intracellular)
   Genes: A11S_1228 or A11S_1237 or A11S_1238 or A11S_1239 or A11S_578
   KEGG R01196

10. ATP:pyruvate 2-O-phosphotransferase, EC 2.7.1.40
   pyruvate + ATP ⇌ H(+) + ADP + phosphoenolpyruvate  (intracellular)
   Genes: A11S_2301 or A11S_1883
   KEGG R00200

11. 2-phospho-D-glycerate hydro-lyase (phosphoenolpyruvate-forming), EC 4.2.1.11
   H2O + phosphoenolpyruvate ⇌ 2-phospho-D-glycerate  (intracellular)
   Genes: A11S_1242
   KEGG R00658

12. 2-Phospho-D-glycerate 2,3-phosphomutase, EC 5.4.2.1, 5.4.2.4
   3-phospho-D-glycerate ⇌ 2-phospho-D-glycerate  (intracellular)
   Genes: A11S_1070 or A11S_1224 or A11S_1441 or A11S_651
   KEGG R01518

13. ATP:oxaloacetate carboxy-lyase (transphosphorylating;phosphoenolpyruvate-forming), EC 4.1.1.49
   CO(2) + ADP + phosphoenolpyruvate ⇌ ATP + oxaloacetate  (intracellular)
   Genes: A11S_1194
   KEGG R00341

14. GTP:oxaloacetate carboxy-lyase (adding GTP;phosphoenolpyruvate-forming), EC 4.1.1.32
   H(+) + oxaloacetate + GTP ⇌ CO(2) + GDP(2-) + phosphoenolpyruvate  (intracellular)
   Genes: A11S_1194
   KEGG R00431

15. ITP:oxaloacetate carboxy-lyase (adding ITP; phosphoenolpyruvate-forming), EC 4.1.1.32, 4.1.1.49
   H(+) + CO(2) + phosphoenolpyruvate + IDP ⇌ ITP(3-) + oxaloacetate  (intracellular)
   Genes: A11S_1194
   KEGG R00726

16. ATP:D-fructose-6-phosphate 1-phosphotransferase, EC 2.7.1.11
   H(+) + D-fructofuranose 1,6-bisphosphate(4-) + ADP ⇌ ATP + beta-D-fructofuranose 6-phosphate(2-)  (intracellular)
   Genes: A11S_932 or A11S_993
   KEGG R00756, R04779

17. D-Fructose-1,6-bisphosphate 1-phosphohydrolase, EC 3.1.3.11
   H2O + D-fructofuranose 1,6-bisphosphate(4-) ⇌ beta-D-fructofuranose 6-phosphate(2-) + phosphate  (intracellular)
   Genes: A11S_993 or A11S_932
   KEGG R00762, R04780

18. alpha-D-Glucose 6-phosphate ketol-isomerase, EC 5.3.1.9
   beta-D-fructofuranose 6-phosphate(2-) ⇌ alpha-D-glucose 6-phosphate(2-)  (intracellular)
   Genes: A11S_2018
   KEGG R02740

19. alpha-D-Glucose 6-phosphate ketol-isomerase, EC 5.1.3.15, 5.3.1.9
   alpha-D-glucose 6-phosphate(2-) ⇌ beta-D-glucose 6-phosphate(2-)  (intracellular)
   Genes: A11S_2018
   KEGG R02739

20. D-glucose-6-phosphate aldose-ketose-isomerase, EC 5.3.1.9
   beta-D-fructofuranose 6-phosphate(2-) ⇌ beta-D-glucose 6-phosphate(2-)  (intracellular)
   Genes: A11S_2018
   KEGG R00771, R03321

21. ATP:beta-D-glucose 6-phosphotransferase, EC 2.7.1.1, 2.7.1.2
   H(+) + beta-D-glucose 6-phosphate(2-) + ADP ⇌ beta-D-glucose + ATP  (intracellular)
   Genes: A11S_526
   KEGG R01600

22. Polyphosphate:D-glucose 6-phosphotransferase, EC 2.7.1.63
   beta-D-glucose + an oligophosphate ⇌ an oligophosphate + beta-D-glucose 6-phosphate(2-)  (intracellular)
   Genes: A11S_526
   KEGG R02187

23. Polyphosphate:D-glucose 6-phosphotransferase, EC 2.7.1.63
   an oligophosphate + alpha-D-glucose ⇌ an oligophosphate + alpha-D-glucose 6-phosphate(2-)  (intracellular)
   Genes: A11S_526
   KEGG R02189

24. ATP:alpha-D-glucose 6-phosphotransferase, EC 2.7.1.1, 2.7.1.2
   H(+) + alpha-D-glucose 6-phosphate(2-) + ADP ⇌ ATP + alpha-D-glucose  (intracellular)
   Genes: A11S_526
   KEGG R01786

25. alpha-D-Glucose 6-phosphate phosphohydrolase, EC 3.1.3.9
   H2O + alpha-D-glucose 6-phosphate(2-) ⇌ phosphate + alpha-D-glucose  (intracellular)
   Genes: A11S_526
   KEGG R01788

26. ADP:D-glucose 6-phosphotransferase, EC 2.7.1.147
   H(+) + AMP + alpha-D-glucose 6-phosphate(2-) ⇌ ADP + alpha-D-glucose  (intracellular)
   Genes: A11S_526
   KEGG R09085

27. ADP:D-glucose 6-phosphotransferase, EC 2.7.1.147
   H(+) + AMP + beta-D-glucose 6-phosphate(2-) ⇌ beta-D-glucose + ADP  (intracellular)
   Genes: A11S_526
   KEGG R09086

28. ADP:D-fructose-6-phosphate 1-phosphotransferase, EC 2.7.1.146
   H(+) + AMP + D-fructofuranose 1,6-bisphosphate(4-) ⇌ ADP + beta-D-fructofuranose 6-phosphate(2-)  (intracellular)
   Genes: A11S_932 or A11S_993
   KEGG R05805, R09084

29. ATP:3-phospho-D-glycerate 1-phosphotransferase, EC 2.7.2.3
   3-phosphonato-D-glyceroyl phosphate(4-) + ADP ⇌ 3-phospho-D-glycerate + ATP  (intracellular)
   Genes: A11S_1431
   KEGG R01512

30. Acetate:CoA ligase (AMP-forming), EC 6.2.1.1
   diphosphate(3-) + AMP + acetyl-CoA(4-) ⇌ CoA + acetate + ATP  (intracellular)
   Genes: A11S_410
   KEGG R00235

31. Acetate:CoA ligase (ADP-forming), EC 6.2.1.13
   CoA + acetate + ATP ⇌ acetyl-CoA(4-) + ADP + phosphate  (intracellular)
   Genes: A11S_410
   KEGG R00229